S17_minglc_871_04-11-2021 (andreas-wagner-uzh/community-assembly-2022): Porphyrin and chlorophyll metabolism
Organism: an organism or community that the file does not name
4 reactions.
The model file names no subsystems; reactions are grouped by the subsystem or pathway that their identifiers have in BiGG, VMH, KEGG or MetaCyc, so a group may be only a fragment of its pathway.

- ATP + H+ + cbi → Triphosphate + adocbi in the cytosol. ATP:cobinamide Cobeta-adenosyltransferase, no gene assigned.
- S-Adenosyl-L-methionine + Cobalt-precorrin 6B → S-Adenosyl-homocysteine + Cobalt-precorrin 7 in the cytosol. rxn07588, no gene assigned.
- S-Adenosyl-L-methionine + Cobalt-precorrin 7 → CO2 + S-Adenosyl-homocysteine + Cobalt-precorrin 8 in the cytosol. rxn07589, no gene assigned.
- O2 + 4 H+ + 4 Fe2+ → 2 H2O + 4 fe3 in the cytosol. Fe(II):oxygen oxidoreductase, no gene assigned.